A KEGG organism pathway
Organism: Dolichospermum sp. DET69 (Prokaryotes > Bacteria > Cyanobacteriota > Dolichospermum)
Derived from the reference map by orthology, which does not show that the pathway is active here.
Only part of this genome's gene assignments is listed here.

Reaction sequence 1 (genes listed for only part of it)
Step 1: Pyruvate + Thiamin diphosphate => 2-(alpha-Hydroxyethyl)thiamine diphosphate. Pyruvate + Thiamin diphosphate <=> 2-(alpha-Hydroxyethyl)thiamine diphosphate + CO2 (R00014, EC 1.2.4.1). Catalysed by pyruvate dehydrogenase E1 component subunit alpha: pdhA (EZY12_20800); pyruvate dehydrogenase E1 component subunit beta: EZY12_23775.
Step 2: 2-(alpha-Hydroxyethyl)thiamine diphosphate + Enzyme N6-(lipoyl)lysine <=> [Dihydrolipoyllysine-residue acetyltransferase] S-acetyldihydrolipoyllysine + Thiamin diphosphate (R03270, EC 1.2.4.1). Catalysed by pyruvate dehydrogenase E1 component subunit alpha: pdhA; pyruvate dehydrogenase E1 component subunit beta: EZY12_23775.
Step 3: [Dihydrolipoyllysine-residue acetyltransferase] S-acetyldihydrolipoyllysine <=> Acetyl-CoA + Enzyme N6-(dihydrolipoyl)lysine. Reaction R02569.
  Alternative to steps 1-3: Pyruvate => Acetyl-CoA. Pyruvate + CoA + NAD+ <=> Acetyl-CoA + CO2 + NADH + H+ (R00209, EC 1.2.1.104). Catalysed by pyruvate dehydrogenase E1 component subunit alpha: pdhA; pyruvate dehydrogenase E1 component subunit beta: EZY12_23775; dihydrolipoyl dehydrogenase: lpdA (EZY12_05040). Alternatively: 2 Reduced ferredoxin + Acetyl-CoA + CO2 + 2 H+ <=> 2 Oxidized ferredoxin + Pyruvate + CoA (R01196, EC 1.2.7.1). Catalysed by pyruvate-ferredoxin/flavodoxin oxidoreductase: nifJ (EZY12_08555), nifJ (EZY12_19555). Alternatively: Pyruvate + CoA + Oxidized flavodoxin <=> Acetyl-CoA + CO2 + Reduced flavodoxin (R10866, EC 1.2.8.1). Catalysed by pyruvate-ferredoxin/flavodoxin oxidoreductase: nifJ.
Step 4: Enzyme N6-(dihydrolipoyl)lysine <=> Enzyme N6-(lipoyl)lysine. Enzyme N6-(dihydrolipoyl)lysine + NAD+ <=> Enzyme N6-(lipoyl)lysine + NADH + H+ (R07618, EC 1.8.1.4). Catalysed by dihydrolipoyl dehydrogenase: lpdA.

Reaction sequence 2 (genes listed for only part of it)
Step 1: Oxaloacetate + Acetyl-CoA <=> Citrate. Reaction R00351.
Step 2: Citrate <=> Isocitrate. Citrate <=> cis-Aconitate + H2O (R01325, EC 4.2.1.3). Catalysed by aconitate hydratase 2 / 2-methylisocitrate dehydratase: acnB (EZY12_05545). Then: Isocitrate <=> cis-Aconitate + H2O (R01900, EC 4.2.1.3). Catalysed by aconitate hydratase 2 / 2-methylisocitrate dehydratase: acnB. Alternatively: Citrate <=> Isocitrate (R01324, EC 4.2.1.3). Catalysed by aconitate hydratase 2 / 2-methylisocitrate dehydratase: acnB.
Step 3: Isocitrate => 2-Oxoglutarate. Reaction R01899 then R00268 or R00267 or R00709.

Further reactions
  Succinyl-CoA <=> Succinate. ATP + Succinate + CoA <=> ADP + Orthophosphate + Succinyl-CoA (R00405, EC 6.2.1.5). Catalysed by succinyl-CoA synthetase alpha subunit: EZY12_18965.
  Succinate <=> Fumarate. Quinone + Succinate <=> Hydroquinone + Fumarate (R02164, EC 1.3.5.1). Catalysed by succinate dehydrogenase iron-sulfur subunit: EZY12_20350.
  (S)-Malate <=> Oxaloacetate. (S)-Malate + NAD+ <=> Oxaloacetate + NADH + H+ (R00342, EC 1.1.1.37). Catalysed by malate dehydrogenase: mdh (EZY12_23880).

The pathway described above: Citrate cycle (TCA cycle) - Dolichospermum sp. DET69
KEGG pathway dot00020
Class: Metabolism > Carbohydrate metabolism

Modules complete in this genome
  Citrate cycle, first carbon oxidation, oxaloacetate => 2-oxoglutarate (M00010)
  Pyruvate oxidation, pyruvate => acetyl-CoA (M00307)
